One subsystem of filtered-Reactions.tbl (DriesClose/Validation-PaRMMoSaHN), a genome-scale metabolic model of an organism or community that the file does not name: 12 reactions and 3 genes.

- H2O + Cystathionine -> Pyruvate + NH3 + Homocysteine in the cytosol. Cystathionine L-homocysteine-lyase (deaminating) (EC 4.4.1.13, 4.4.1.6, 4.4.1.8), encoded by BPNJPA_14750.
- H2O + L-Cystine <-> Pyruvate + NH3 + Thiocysteine in the cytosol. L-Cystine L-Cysteine-lyase (deaminating) (EC 4.4.1.1, 4.2.1.15), encoded by BPNJPA_09045 or BPNJPA_14750.
- O-Acetyl-L-serine + H2S2O3 <-> H+ + Acetate + S-sulfocysteine in the cytosol. O3-Acetyl-L-serine acetate-lyase (adding hydrogen sulfide) (EC 2.5.1.47), encoded by BPNJPA_09560.
- O-Acetyl-L-serine + Selenide <-> H+ + Acetate + L-Selenocysteine in the cytosol. cysteine synthase (Selenide) (EC 2.5.1.47), encoded by BPNJPA_09560.
- O-Acetyl-L-serine + Selenide -> H+ + Acetate + Selenocysteine in the cytosol. O3-Acetyl-L-serine acetate-lyase (adding hydrogen sulfide) (EC 2.5.1.47), encoded by BPNJPA_09560.
- H2O + Selenocystathionine -> Pyruvate + NH3 + Selenohomocysteine in the cytosol. Selenocystathionine L-homocysteine-lyase (deaminating) (EC 4.4.1.13, 4.4.1.6, 4.4.1.8), encoded by BPNJPA_14750.
- O-Acetyl-L-serine + H2S2O3 + trdrd -> H+ + Acetate + L-Cysteine + Sulfite + trdox in the cytosol. O3-acetyl-L-serine:thiosulfate 2-amino-2-carboxyethyltransferase (reducing, L-cysteine-forming) (EC 2.5.1.49), encoded by BPNJPA_09045 or BPNJPA_09560 or BPNJPA_14750.
- H2O + L-Cysteine -> Pyruvate + H+ + NH3 + H2S in the cytosol. L-Cysteine hydrogen-sulfide-lyase (deaminating; pyruvate-forming) (EC 4.4.1.1, 4.2.1.15), encoded by BPNJPA_09045 or BPNJPA_14750.
- H2S + O-Acetyl-L-serine -> Acetate + L-Cysteine in the cytosol. O3-acetyl-L-serine:hydrogen-sulfide 2-amino-2-carboxyethyltransferase (EC 2.5.1.47), encoded by BPNJPA_09560.
- H+ + H2O + S-Alkyl-L-cysteine -> Pyruvate + NH3 + Alkyl thiol in the cytosol. S-Alkyl-L-cysteine alkylthiol-lyase (deaminating) (EC 4.4.1.13, 4.4.1.6, 4.4.1.8), encoded by BPNJPA_14750.
- H+ + H2O + S-Aryl-L-cysteine -> Pyruvate + NH3 + RSH in the cytosol. RS-CH2-CH(NH3+)COO- thiol-lyase (deaminating) (EC 4.4.1.13, 4.4.1.6, 4.4.1.8), encoded by BPNJPA_14750.
- H2O + (2R)-2-azaniumyl-4-{[(2R)-2-azaniumyl-2-carboxylatoethyl]sulfanyl}butanoate -> Pyruvate + NH3 + Homocysteine in the cytosol. L-cystathionine L-homocysteine-lyase (deaminating; pyruvate-forming) (EC 4.4.1.13, 4.4.1.6, 4.4.1.8), encoded by BPNJPA_14750.

Subsystem: seleno-amino acid biosynthesis (plants)